One subsystem of filtered-Reactions.tbl (DriesClose/Validation-PaRMMoSaHN), a genome-scale metabolic model of an organism or community that the file does not name: 19 reactions and 2 genes.

- CoA + 3-Oxoadipyl-CoA => Acetyl-CoA + Succinyl-CoA in the cytosol. Succinyl-CoA:acetyl-CoA C-acyltransferase (EC 2.3.1.9, 2.3.1.16), encoded by MAHDIM_08525 or MAHDIM_10125.
- Acetyl-CoA + Propionyl-CoA <=> CoA + 2-Methylacetoacetyl-CoA in the cytosol. acetyl-CoA:propanoyl-CoA 2-C-acetyltransferase (EC 2.3.1.9, 2.3.1.16), encoded by MAHDIM_08525 or MAHDIM_10125.
- Acetyl-CoA + Butyryl-CoA <=> CoA + 3-Oxohexanoyl-CoA in the cytosol. butanoyl-CoA:acetyl-CoA C-butanoyltransferase (EC 2.3.1.9, 2.3.1.16), encoded by MAHDIM_08525 or MAHDIM_10125.
- Acetyl-CoA + Octanoyl-CoA <=> CoA + 3-Oxodecanoyl-CoA in the cytosol. Octanoyl-CoA:acetyl-CoA C-acyltransferase (EC 2.3.1.9, 2.3.1.16), encoded by MAHDIM_08525 or MAHDIM_10125.
- Acetyl-CoA + Myristoyl-CoA <=> CoA + 3-Oxopalmitoyl-CoA in the cytosol. myristoyl-CoA:acetylCoA C-myristoyltransferase (EC 2.3.1.9, 2.3.1.16), encoded by MAHDIM_08525 or MAHDIM_10125.
- Acetyl-CoA + Decanoyl-CoA <=> CoA + 3-Oxododecanoyl-CoA in the cytosol. Decanoyl-CoA:acetyl-CoA C-acyltransferase (EC 2.3.1.9, 2.3.1.16), encoded by MAHDIM_08525 or MAHDIM_10125.
- Acetyl-CoA + Hexanoyl-CoA <=> CoA + 3-Oxooctanoyl-CoA in the cytosol. Hexanoyl-CoA:acetyl-CoA C-acyltransferase (EC 2.3.1.9, 2.3.1.16), encoded by MAHDIM_08525 or MAHDIM_10125.
- CoA + Benzoyl acetyl-CoA <=> H+ + Acetyl-CoA + Benzoyl-CoA in the cytosol. rxn03796 (EC 2.3.1.9, 2.3.1.16), encoded by MAHDIM_08525 or MAHDIM_10125.
- Acetyl-CoA + Acyl-CoA <=> CoA + 3-Oxoacyl-CoA in the cytosol. Acyl-CoA:acetyl-CoA C-acyltransferase (EC 2.3.1.9, 2.3.1.16), encoded by MAHDIM_08525 or MAHDIM_10125.
- Acetyl-CoA + Lauroyl-CoA <=> CoA + 3-Oxotetradecanoyl-CoA in the cytosol. Lauroyl-CoA:acetyl-CoA C-acyltransferase (EC 2.3.1.9, 2.3.1.16), encoded by MAHDIM_08525 or MAHDIM_10125.
- Acetyl-CoA + OPC6-CoA <=> CoA + 3-Oxo-OPC8-CoA in the cytosol. rxn07681 (EC 2.3.1.9, 2.3.1.16), encoded by MAHDIM_08525 or MAHDIM_10125.
- Acetyl-CoA + OPC4-CoA <=> CoA + 3-Oxo-OPC6-CoA in the cytosol. rxn07685 (EC 2.3.1.9, 2.3.1.16), encoded by MAHDIM_08525 or MAHDIM_10125.
- Acetyl-CoA + (+)-7-Isojasmonic acid CoA <=> CoA + 3-Oxo-OPC4-CoA in the cytosol. rxn07689 (EC 2.3.1.9, 2.3.1.16), encoded by MAHDIM_08525 or MAHDIM_10125.
- Acetyl-CoA + (4Z,7Z,10Z,13Z,16Z,19Z)-Docosahexaenoyl-CoA <=> CoA + (6Z,9Z,12Z,15Z,18Z,21Z)-3-Oxotetracosahexa-6,9,12,15,18,21-enoyl-CoA in the cytosol. rxn07727 (EC 2.3.1.9, 2.3.1.16), encoded by MAHDIM_08525 or MAHDIM_10125.
- Acetyl-CoA + (4Z,7Z,10Z,13Z,16Z)-Docosapentaenoyl-CoA <=> CoA + (6Z,9Z,12Z,15Z,18Z)-3-Oxotetracosapenta-6,9,12,15,18-enoyl-CoA in the cytosol. rxn07743 (EC 2.3.1.9, 2.3.1.16), encoded by MAHDIM_08525 or MAHDIM_10125.
- CoA + 7-Methyl-3-oxo-6-octenoyl-CoA <=> Acetyl-CoA + 5-Methylhex-4-enoyl-CoA in the cytosol. 7-methyl-3-oxo-6-octenoyl-CoA:acetyl-CoA C-acyltransferase (EC 2.3.1.9, 2.3.1.16), encoded by MAHDIM_08525 or MAHDIM_10125.
- CoA + 5-Methyl-3-oxo-4-hexenoyl-CoA <=> H+ + Acetyl-CoA + Dimethylacryloyl-CoA in the cytosol. 3-methylcrotonyl-CoA:acetyl-CoA C-acyltransferase (EC 2.3.1.9, 2.3.1.16), encoded by MAHDIM_08525 or MAHDIM_10125.
- CoA + 3alpha,7alpha-Dihydroxy-5beta-24-oxocholestanoyl-CoA => Propionyl-CoA + Chenodeoxyglycocholoyl-CoA in the cytosol. acetyl-CoA C-acyltransferase, putative / 3-ketoacyl-CoA thiolase, putative (EC 2.3.1.9, 2.3.1.16), encoded by MAHDIM_08525 or MAHDIM_10125.
- CoA + 3-Oxostearoyl-CoA => H+ + Acetyl-CoA + Palmitoyl-CoA in the cytosol. 3-ketoacyl-CoA thiolase (EC 2.3.1.9, 2.3.1.16), encoded by MAHDIM_08525 or MAHDIM_10125.

Genes: MAHDIM_08525, MAHDIM_10125

Subsystem: propanoate fermentation to 2-methylbutanoate